One subsystem of AGORA2 Helicobacter pylori R32b, a genome-scale metabolic model of Helicobacter pylori R32b, version 2.01: 19 reactions and 8 genes.
Reactions are grouped by the subsystem they have in other AGORA2 strains.

1. S-adenosylmethione:2-demthylmenaquinone methyltransferase (menaquinone 8)
   2-Demethylmenaquinone 8 + S-Adenosyl-L-methionine <=> S-Adenosyl-L-homocysteine + proton + Menaquinone 8  (cytoplasm)
   Genes: 1145112.3.50.peg

2. Chorismate dehydratase
   chorismate => 3-[(1-Carboxyvinyl)oxy]benzoate + Water  (cytoplasm)
   Genes: 1145112.3.544.peg

3. Aminodeoxyfutalosine synthase
   3-[(1-Carboxyvinyl)oxy]benzoate + S-Adenosyl-L-methionine + Water => 6-Amino-6-deoxyfutalosine + Bicarbonate + L-methionine  (cytoplasm)
   Genes: 1145112.3.422.peg

4. Aminodeoxyfutalosine deaminase
   6-Amino-6-deoxyfutalosine + Water => Futalosinate + Ammonium  (cytoplasm)
   Genes: 1145112.3.1036.peg

5. Futalosine hydrolase
   Futalosinate + Water => Dehypoxanthine futalosinate + Hypoxanthine  (cytoplasm)
   Genes: 1145112.3.1036.peg

6. Dehypoxanthine futalosine:S-adenosyl-L-methionine oxidoreductase (cyclizing)
   S-Adenosyl-L-methionine + Dehypoxanthine futalosinate => Cyclic dehypoxanthine futalosine + 5-Deoxyadenosine + proton + L-methionine  (cytoplasm)
   Genes: 1145112.3.424.peg

7. 1,4-dihydroxy-6-naphthoate synthase (predicted reaction)
   Cyclic dehypoxanthine futalosine => 1,4-dihydroxy-6-naphthoate + D-Glyceraldehyde  (cytoplasm)
   Genes: 1145112.3.968.peg

8. 1,4-dihydroxy-6-naphthoate octaprenyltransferase (predicted reaction)
   1,4-dihydroxy-6-naphthoate + proton + all-trans-Octaprenyl diphosphate => 2-Demethylmenaquinol 8 + Carbon dioxide + Diphosphate  (cytoplasm)
   Genes: 1145112.3.1144.peg or 1145112.3.1439.peg

9. S-adenosylmethione:2-demthylmenaquinole methyltransferase (menaquinone 8), EC 2.1.1.163
   2-Demethylmenaquinol 8 + S-Adenosyl-L-methionine => S-Adenosyl-L-homocysteine + proton + Menaquinol 8  (cytoplasm)

10. Aminodeoxyfutalosine nucleosidase
   6-Amino-6-deoxyfutalosine + Water => Adenine + Dehypoxanthine futalosinate + proton  (cytoplasm)
   Genes: 1145112.3.1036.peg

11. Chorismate pyruvate lyase, EC 4.1.3.40
   chorismate => 4-hydroxybenzoate + Pyruvate  (cytoplasm)

12. Hydroxybenzoate octaprenyltransferase, EC 2.5.1.39
   4-hydroxybenzoate + all-trans-Octaprenyl diphosphate => 3-Octaprenyl-4-hydroxybenzoate + Diphosphate  (cytoplasm)

13. Octaprenyl-hydroxybenzoate decarboxylase, EC 4.1.1.-
   3-Octaprenyl-4-hydroxybenzoate + proton => 2-Octaprenylphenol + Carbon dioxide  (cytoplasm)

14. 2-Octaprenylphenol hydroxylase (anaerobic)
   2-Octaprenylphenol + 2 ATP + 3 Water + Nicotinamide adenine dinucleotide => 2-Octaprenyl-6-hydroxyphenol + 2 ADP + 3 proton + Nicotinamide adenine dinucleotide - reduced + 2 hydrogenphosphate  (cytoplasm)

15. 2-octaprenyl-6-hydroxyphenol methylase, EC 2.1.1.222, 2.1.1.64
   2-Octaprenyl-6-hydroxyphenol + S-Adenosyl-L-methionine => 2-Octaprenyl-6-methoxyphenol + S-Adenosyl-L-homocysteine + proton  (cytoplasm)

16. 2-octaprenyl-6-methoxyphenol hydroxylase (anaerobic), EC 1.14.13.-
   2-Octaprenyl-6-methoxyphenol + 2 ATP + 3 Water + Nicotinamide adenine dinucleotide => 2-Octaprenyl-6-methoxy-1,4-benzoquinol + 2 ADP + 3 proton + Nicotinamide adenine dinucleotide - reduced + 2 hydrogenphosphate  (cytoplasm)

17. 2-Octaprenyl-6-methoxy-benzoquinol methylase, EC 2.1.1.201
   2-Octaprenyl-6-methoxy-1,4-benzoquinol + S-Adenosyl-L-methionine => 2-Octaprenyl-3-methyl-6-methoxy- 1,4-benzoquinol + S-Adenosyl-L-homocysteine + proton  (cytoplasm)

18. 2-Octaprenyl-3-methyl-6-methoxy-1,4-benzoquinol hydroxylase (anaerobic), EC 1.14.13.-
   2-Octaprenyl-3-methyl-6-methoxy- 1,4-benzoquinol + 2 ATP + 3 Water + Nicotinamide adenine dinucleotide => 2-Octaprenyl-3-methyl-5-hydroxy-6-methoxy-1,4-benzoquinol + 2 ADP + 3 proton + Nicotinamide adenine dinucleotide - reduced + 2 hydrogenphosphate  (cytoplasm)

19. 3-Dimethylubiquinonol 3-methyltransferase, EC 2.1.1.64
   2-Octaprenyl-3-methyl-5-hydroxy-6-methoxy-1,4-benzoquinol + S-Adenosyl-L-methionine => S-Adenosyl-L-homocysteine + proton + Ubiquinol-8  (cytoplasm)

Genes: 1145112.3.1036.peg, 1145112.3.422.peg, 1145112.3.50.peg, 1145112.3.544.peg, 1145112.3.1144.peg, 1145112.3.1439.peg, 1145112.3.968.peg, 1145112.3.424.peg

Subsystem: Ubiquinone and other terpenoid-quinone biosynthesis